SRR9219861.asm1 (Gibbons-Lab/2021_microbiome_course_data): Transport (part 2 of 2)
Organism: an organism or community that the file does not name
221 reactions and 260 genes.
The model file names no subsystems; reactions are grouped by the subsystem or pathway that their identifiers have in BiGG, VMH, KEGG or MetaCyc, so a group may be only a fragment of its pathway.

114. Tripeptide transport (LYSGLUGLYtr)
   ATP [cytosol] + H2O [cytosol] + Lysine-glutamine-glycine tripeptide [extracellular space] → ADP [cytosol] + H+ [cytosol] + Lysine-glutamine-glycine tripeptide [cytosol] + Phosphate [cytosol]
   Genes: k141_252_62

115. L lysine transport out via proton antiport reversible (LYSt3r)
   H+ [extracellular space] + L-Lysine [cytosol] → H+ [cytosol] + L-Lysine [extracellular space]
   Genes: k141_132_1 or k141_90_56

116. MALTHPabc
   ATP [cytosol] + H2O [cytosol] + Maltoheptaose [extracellular space] → ADP [cytosol] + H+ [cytosol] + Maltoheptaose [cytosol] + Phosphate [cytosol]
   Genes: k141_257_8 and k141_265_64

117. Maltohexaose transport via ABC system (MALTHXabc)
   ATP [cytosol] + H2O [cytosol] + Maltohexaose [extracellular space] → ADP [cytosol] + H+ [cytosol] + Maltohexaose [cytosol] + Phosphate [cytosol]
   Genes: k141_257_8 and k141_257_9 and k141_265_64

118. Maltotriose transport via ABC system (MALTTRabc), EC 3.6.3
   ATP [cytosol] + H2O [cytosol] + Maltotriose [extracellular space] → ADP [cytosol] + H+ [cytosol] + Maltotriose [cytosol] + Phosphate [cytosol]
   Genes: (k141_257_10 and k141_257_8) or (k141_257_10 and k141_257_8 and k141_257_9) or (k141_257_8 and k141_257_9 and k141_265_64)

119. Maltose transport via ABC system (MALTabc), EC 3.6.3.19
   ATP [cytosol] + H2O [cytosol] + Maltose [extracellular space] → ADP [cytosol] + H+ [cytosol] + Maltose [cytosol] + Phosphate [cytosol]
   Genes: k141_184_109 or k141_257_8 or k141_265_64 or (k141_184_109 and k141_257_9) or (k141_257_10 and k141_257_8) or (k141_257_8 and k141_257_9) or (k141_257_8 and k141_265_64) or (k141_184_108 and k141_184_110 and k141_257_8) or (k141_257_10 and k141_257_8 and k141_257_9)

120. Maltose transport via PEP:Pyr PTS (MALTpts)
   Maltose [extracellular space] + Phosphoenolpyruvate [cytosol] → Maltose 6'-phosphate [cytosol] + Pyruvate [cytosol]
   Genes: (k141_154_40 and k141_227_48) or (k141_227_49 and k141_276_59) or (k141_227_48 and k141_241_43 and k141_252_76)

121. L malate reversible transport via proton symport (MALt2r)
   H+ [extracellular space] + L-Malate [extracellular space] → H+ [cytosol] + L-Malate [cytosol]
   Genes: k141_113_10 or k141_291_8 or k141_49_63

122. Namalate symporter (MALt4)
   L-Malate [extracellular space] + Sodium [extracellular space] → L-Malate [cytosol] + Sodium [cytosol]
   Genes: k141_113_10

123. Na+/malate symporter (MALt5)
   L-Malate [extracellular space] + Sodium [extracellular space] → L-Malate [periplasm] + Sodium [periplasm]
   Genes: k141_286_23

124. D-mannose transport via PEP:Pyr PTS (MANpts)
   D-Mannose [extracellular space] + Phosphoenolpyruvate [cytosol] → D-Mannose 6-phosphate [cytosol] + Pyruvate [cytosol]
   Genes: (k141_113_124 and k141_227_48) or (k141_113_125 and k141_227_48) or (k141_113_126 and k141_227_48) or (k141_113_126 and k141_81_36) or (k141_152_23 and k141_227_48) or (k141_19_37 and k141_81_38) or (k141_253_3 and k141_3_55) or (k141_148_11 and k141_3_55 and k141_73_19) or (k141_152_23 and k141_227_48 and k141_241_43) or (k141_19_37 and k141_19_38 and k141_19_39) or (k141_113_124 and k141_113_126 and k141_31_3 and k141_81_36) or (k141_19_38 and k141_19_39 and k141_31_2 and k141_81_35)

125. Melibiose transport via ABC system (import) (MELIBabc)
   ATP [cytosol] + H2O [cytosol] + Melibiose [extracellular space] → ADP [cytosol] + H+ [cytosol] + Melibiose [cytosol] + Phosphate [cytosol]
   Genes: k141_257_10 and k141_257_8 and k141_257_9

126. D-methionine transport via ABC system (METDabc)
   ATP [cytosol] + H2O [cytosol] + D-Methionine [extracellular space] → ADP [cytosol] + H+ [cytosol] + D-Methionine [cytosol] + Phosphate [cytosol]
   Genes: (k141_112_14 and k141_112_15) or (k141_109_122 and k141_113_218 and k141_113_219) or (k141_112_13 and k141_112_14 and k141_112_15) or (k141_112_14 and k141_112_15 and k141_154_6)

127. L-Methionine S-oxide transport via ABC system (METSOX1abc)
   ATP [cytosol] + H2O [cytosol] + L-Methionine Sulfoxide [extracellular space] → ADP [cytosol] + H+ [cytosol] + L-Methionine Sulfoxide [cytosol] + Phosphate [cytosol]
   Genes: k141_112_14 or (k141_112_13 and k141_112_14)

128. L-Methionine R-oxide transport via ABC system (METSOX2abc)
   ATP [cytosol] + H2O [cytosol] + L-methionine-R-sulfoxide [extracellular space] → ADP [cytosol] + H+ [cytosol] + L-methionine-R-sulfoxide [cytosol] + Phosphate [cytosol]
   Genes: k141_112_14 or (k141_112_13 and k141_112_14)

129. L methionine R oxide transport via ABC system (METSRabc)
   ATP [cytosol] + H2O [cytosol] + L methionine R oxide [extracellular space] → ADP [cytosol] + H+ [cytosol] + L methionine R oxide [cytosol] + Phosphate [cytosol]
   Genes: (k141_109_122 and k141_113_218 and k141_113_219) or (k141_112_13 and k141_112_14 and k141_112_15)

130. L methionine S oxide transport via ABC system (METSabc)
   ATP [cytosol] + H2O [cytosol] + L Methionine S oxide [extracellular space] → ADP [cytosol] + H+ [cytosol] + L Methionine S oxide [cytosol] + Phosphate [cytosol]
   Genes: (k141_109_122 and k141_113_218 and k141_113_219) or (k141_112_13 and k141_112_14 and k141_112_15)

131. L-methionine transport via ABC system (METabc)
   ATP [cytosol] + H2O [cytosol] + L-Methionine [extracellular space] → ADP [cytosol] + H+ [cytosol] + L-Methionine [cytosol] + Phosphate [cytosol]
   Genes: k141_112_14 or k141_113_218 or k141_113_219 or k141_241_176 or k141_286_61 or (k141_112_13 and k141_112_14) or (k141_112_14 and k141_112_15) or (k141_109_122 and k141_113_218 and k141_113_219) or (k141_112_13 and k141_112_14 and k141_112_15) or (k141_112_14 and k141_112_15 and k141_154_6)

132. Mannitol transport via PEP:Pyr PTS (MNLpts)
   D-Mannitol [extracellular space] + Phosphoenolpyruvate [cytosol] → D-Mannitol 1-phosphate [cytosol] + Pyruvate [cytosol]
   Genes: (k141_184_164 and k141_242_5) or (k141_227_48 and k141_242_5) or (k141_184_164 and k141_227_48 and k141_242_5 and k141_289_2)

133. Methanesulfonate transport via ABC system (MSO3abc)
   ATP [cytosol] + H2O [cytosol] + Methanesulfonate [extracellular space] → ADP [cytosol] + H+ [cytosol] + Methanesulfonate [cytosol] + Phosphate [cytosol]
   Genes: k141_18_26 and k141_246_21

134. NADH: quinone oxidoreductas, NQR-type (NADHNQR)
   4 H+ [cytosol] + Sodium [cytosol] + NADH [cytosol] + Ubiquinone-8 [cytosol] → 3 H+ [periplasm] + Sodium [periplasm] + NAD+ [cytosol] + Ubiquinol-8 [cytosol]
   Genes: k141_252_65

135. Sodium proton antiporter (H:NA is 2) (NAt3_2)
   2 H+ [extracellular space] + Sodium [cytosol] → 2 H+ [cytosol] + Sodium [extracellular space]
   Genes: k141_109_90 or k141_184_13 or (k141_109_118 and k141_184_13)

136. Nitrate transport in via proton symport (NO3t2)
   H+ [extracellular space] + Nitrate [extracellular space] → H+ [cytosol] + Nitrate [cytosol]
   Genes: k141_156_35 or k141_45_12

137. Octadecanoate transport via proton symport (OCDCAt2pp)
   H+ [periplasm] + Octadecanoate (n-C18:0) [periplasm] → H+ [cytosol] + Octadecanoate (n-C18:0) [cytosol]
   Genes: k141_181_14

138. Octadecenoate transport via proton symport (OCDCEAt2pp)
   H+ [periplasm] + Octadecenoate (n-C18:1) [periplasm] → H+ [cytosol] + Octadecenoate (n-C18:1) [cytosol]
   Genes: k141_181_14

139. L phenylalanine reversible transport via proton symport (PHEt2r)
   H+ [extracellular space] + L-Phenylalanine [extracellular space] → H+ [cytosol] + L-Phenylalanine [cytosol]
   Genes: k141_22_12 or k141_290_2

140. Phosphate transport via ABC system (PIabc), EC 3.6.3.27
   ATP [cytosol] + H2O [cytosol] + Phosphate [extracellular space] → ADP [cytosol] + H+ [cytosol] + 2 Phosphate [cytosol]
   Genes: k141_136_2 or k141_184_85 or k141_240_24 or k141_240_25 or k141_240_26 or (k141_240_24 and k141_240_26) or (k141_240_25 and k141_240_26) or (k141_240_26 and k141_286_62) or (k141_184_85 and k141_184_86 and k141_240_26) or (k141_184_86 and k141_240_24 and k141_240_26) or (k141_240_24 and k141_240_25 and k141_240_26)

141. Phosphate transport in/out via three Na+ symporter (PIt7)
   3 Sodium [extracellular space] + Phosphate [extracellular space] → 3 Sodium [cytosol] + Phosphate [cytosol]
   Genes: k141_85_7

142. Diphosphate transport in via ABC system (PPIabc)
   ATP [cytosol] + H2O [cytosol] + Diphosphate [extracellular space] → ADP [cytosol] + H+ [cytosol] + Phosphate [cytosol] + Diphosphate [cytosol]
   Genes: k141_184_85 and k141_184_86 and k141_240_26

143. Diphosphate transporter, (PPItex)
   H+ [extracellular space] + Diphosphate [extracellular space] → H+ [cytosol] + Diphosphate [cytosol]
   Genes: k141_136_2

144. Tripeptide Opp3 transport (PROHISGLUtr)
   ATP [cytosol] + H2O [cytosol] + Proline-histidine-glutamine tripeptide [extracellular space] → ADP [cytosol] + H+ [cytosol] + Phosphate [cytosol] + Proline-histidine-glutamine tripeptide [cytosol]
   Genes: k141_104_10 and k141_104_7 and k141_104_8 and k141_104_9 and k141_286_84

145. L-proline transport via ABC system (PROabc)
   ATP [cytosol] + H2O [cytosol] + L-Proline [extracellular space] → ADP [cytosol] + H+ [cytosol] + Phosphate [cytosol] + L-Proline [cytosol]
   Genes: k141_113_218 or k141_113_219 or k141_209_18 or k141_241_176 or k141_286_61 or k141_50_14 or (k141_50_13 and k141_50_14) or (k141_62_22 and k141_62_23)

146. Putrescine transport via ABC system (PTRCabc), EC 3.6.3.31
   ATP [cytosol] + H2O [cytosol] + Putrescine [extracellular space] → ADP [cytosol] + H+ [cytosol] + Phosphate [cytosol] + Putrescine [cytosol]
   Genes: k141_241_18 or k141_286_112 or k141_4_30 or (k141_241_18 and k141_241_20 and k141_241_21) or (k141_241_18 and k141_241_19 and k141_241_20 and k141_286_111) or (k141_241_18 and k141_241_20 and k141_241_21 and k141_286_113) or (k141_241_21 and k141_286_112 and k141_286_113 and k141_286_114)

147. Agmatine/putrescine antiporter (periplasm) (AGMPTRCtpp)
   Agmatine [periplasm] + Putrescine [cytosol] ⇌ Agmatine [cytosol] + Putrescine [periplasm]
   Genes: k141_165_6

148. Riboflavin transport in via proton symport (RIBFLVt2)
   H+ [extracellular space] + Riboflavin C17H20N4O6 [extracellular space] → H+ [cytosol] + Riboflavin C17H20N4O6 [cytosol]
   Genes: k141_245_9

149. L-rhamnose transport (ATP-dependent) (RMNabc)
   ATP [cytosol] + H2O [cytosol] + L-Rhamnose [extracellular space] → ADP [cytosol] + H+ [cytosol] + Phosphate [cytosol] + L-Rhamnose [cytosol]
   Genes: k141_104_8 and k141_111_8 and k141_111_9

150. Salicin transport via PEP:Pyr PTS (SALCpts)
   Phosphoenolpyruvate [cytosol] + Salicin [extracellular space] → Pyruvate [cytosol] + Salicin 6-phosphate [cytosol]
   Genes: k141_227_48 or (k141_227_48 and k141_62_54)

151. SALCt
   Salicylate [extracellular space] ⇌ Salicylate [cytosol]

152. Tripeptide transport (SERGLUGLNtr)
   ATP [cytosol] + H2O [cytosol] + Serine-glutamine-glycine tripeptide [extracellular space] → ADP [cytosol] + H+ [cytosol] + Phosphate [cytosol] + Serine-glutamine-glycine tripeptide [cytosol]
   Genes: k141_252_62 or (k141_104_10 and k141_104_7 and k141_104_8 and k141_104_9 and k141_286_84)

153. L-serine transport via ABC system (periplasm) (SERabcpp)
   ATP [cytosol] + H2O [cytosol] + L-Serine [periplasm] → ADP [cytosol] + H+ [cytosol] + Phosphate [cytosol] + L-Serine [cytosol]
   Genes: k141_184_113 and k141_184_114 and k141_184_115

154. L serine reversible transport via proton symport (SERt2r)
   H+ [extracellular space] + L-Serine [extracellular space] → H+ [cytosol] + L-Serine [cytosol]
   Genes: k141_208_24 or k141_22_12 or k141_276_80 or k141_90_31

155. SKMt2
   H+ [extracellular space] + Shikimate [extracellular space] → H+ [cytosol] + Shikimate [cytosol]
   Genes: k141_291_3

156. Siderophore Mediated Iron Acquisition: Staphyloferrin B transport via ABC (SMIA2abc)
   ATP [cytosol] + H2O [cytosol] + Iron bound extracellular staphyloferrin A [extracellular space] → ADP [cytosol] + Fe2+ [cytosol] + H+ [cytosol] + Phosphate [cytosol] + Staphyloferrin A [cytosol]
   Genes: k141_203_40 and k141_86_4 and k141_86_5 and k141_86_6

157. Siderophore Mediated Iron Acquisition: Staphyloferrin A export (SMIA1Eabc)
   ATP [cytosol] + H2O [cytosol] + Staphyloferrin A [cytosol] → ADP [cytosol] + H+ [cytosol] + Phosphate [cytosol] + Staphyloferrin A [extracellular space]
   Genes: k141_203_38 and k141_203_40 and k141_54_50

158. Sulfate transport in via proton symport (SO4t2)
   H+ [extracellular space] + Sulfate [extracellular space] → H+ [cytosol] + Sulfate [cytosol]
   Genes: k141_92_11

159. Spermidine transport via ABC system (SPMDabc), EC 3.6.3.31
   ATP [cytosol] + H2O [cytosol] + Spermidine [extracellular space] → ADP [cytosol] + H+ [cytosol] + Phosphate [cytosol] + Spermidine [cytosol]
   Genes: k141_241_18 or k141_241_20 or (k141_241_18 and k141_241_20 and k141_241_21) or (k141_241_18 and k141_241_19 and k141_241_20 and k141_286_111) or (k141_241_18 and k141_241_20 and k141_241_21 and k141_286_113) or (k141_241_21 and k141_286_112 and k141_286_113 and k141_286_114)

160. Sucrose ABC transporter (periplasm) (SUCRabcpp_syn)
   ATP [cytosol] + H2O [cytosol] + Sucrose [periplasm] → ADP [cytosol] + H+ [cytosol] + Phosphate [cytosol] + Sucrose [cytosol]
   Genes: k141_257_9 and k141_265_64

161. Sucrose transport via PEP:Pyr PTS (SUCpts)
   Phosphoenolpyruvate [cytosol] + Sucrose [extracellular space] → Pyruvate [cytosol] + Sucrose 6-phosphate [cytosol]
   Genes: k141_227_48 or k141_233_11 or (k141_227_48 and k141_227_60) or (k141_227_48 and k141_233_11)

162. Sulfoacetate transport via ABC system (SULAabc)
   ATP [cytosol] + H2O [cytosol] + Sulfoacetate [extracellular space] → ADP [cytosol] + H+ [cytosol] + Phosphate [cytosol] + Sulfoacetate [cytosol]
   Genes: k141_18_26 and k141_246_21

163. Sulfate transport via ABC system (SULabc), EC 3.6.3.25
   ATP [cytosol] + H2O [cytosol] + Sulfate [extracellular space] → ADP [cytosol] + H+ [cytosol] + Phosphate [cytosol] + Sulfate [cytosol]
   Genes: k141_227_53 or (k141_227_54 and k141_286_17) or (k141_227_54 and k141_290_45) or (k141_286_16 and k141_286_17) or (k141_286_16 and k141_290_45) or (k141_227_53 and k141_227_54 and k141_227_55 and k141_3_19)

164. Sulfur diffusion (St)
   Sulfur [extracellular space] ⇌ Sulfur [cytosol]
   Genes: none (spontaneous)

165. Taurine transport via ABC system (TAURabc), EC 3.6.3.36
   ATP [cytosol] + H2O [cytosol] + Taurine [extracellular space] → ADP [cytosol] + H+ [cytosol] + Phosphate [cytosol] + Taurine [cytosol]
   Genes: k141_246_20 or k141_246_21 or k141_246_22 or (k141_18_26 and k141_246_21) or (k141_18_25 and k141_18_26 and k141_18_28)

166. Thymidine transport in via proton symport (THMDt2)
   H+ [extracellular space] + Thymidine [extracellular space] → H+ [cytosol] + Thymidine [cytosol]
   Genes: k141_148_18 or k141_152_26 or k141_208_29

167. Thiamine transport via ABC system (THMabc)
   ATP [cytosol] + H2O [cytosol] + Thiamin [extracellular space] → ADP [cytosol] + H+ [cytosol] + Phosphate [cytosol] + Thiamin [cytosol]
   Genes: k141_286_72

168. L threonine reversible transport via proton symport (THRt2r)
   H+ [extracellular space] + L-Threonine [extracellular space] → H+ [cytosol] + L-Threonine [cytosol]
   Genes: k141_22_12

169. Trehalose  transport via ABC system (TREabc)
   ATP [cytosol] + H2O [cytosol] + Trehalose [extracellular space] → ADP [cytosol] + H+ [cytosol] + Phosphate [cytosol] + Trehalose [cytosol]
   Genes: (k141_257_10 and k141_257_8) or (k141_257_8 and k141_265_64)

170. Trehalose transport via PEP:Pyr PTS (TREpts), EC 2.7.1.69
   Phosphoenolpyruvate [cytosol] + Trehalose [extracellular space] → Pyruvate [cytosol] + Alpha,alpha'-Trehalose 6-phosphate [cytosol]
   Genes: (k141_227_48 and k141_233_11) or (k141_227_48 and k141_62_54) or (k141_241_43 and k141_252_76)

171. L tryptophan reversible transport via proton symport (TRPt2r)
   H+ [extracellular space] + L-Tryptophan [extracellular space] → H+ [cytosol] + L-Tryptophan [cytosol]
   Genes: k141_22_12 or k141_290_2

172. Thiosulfate permease (TSULP)
   H+ [extracellular space] + Thiosulfate [extracellular space] → H+ [cytosol] + Thiosulfate [cytosol]
   Genes: k141_193_78

173. Thiosulfate transport via ABC system (TSULabc), EC 3.6.3.25
   ATP [cytosol] + H2O [cytosol] + Thiosulfate [extracellular space] → ADP [cytosol] + H+ [cytosol] + Phosphate [cytosol] + Thiosulfate [cytosol]
   Genes: (k141_227_54 and k141_286_17) or (k141_227_54 and k141_290_45) or (k141_286_16 and k141_286_17) or (k141_286_16 and k141_290_45) or (k141_227_53 and k141_227_54 and k141_227_55 and k141_3_19)

174. Tetradecanoate transport via proton symport (TTDCAt2pp)
   H+ [periplasm] + Tetradecanoate (n-C14:0) [periplasm] → H+ [cytosol] + Tetradecanoate (n-C14:0) [cytosol]
   Genes: k141_181_13

175. Tetracyline/H+ Antiport (TTRCYCtm)
   H+ [extracellular space] + Tetracycline [cytosol] → H+ [cytosol] + Tetracycline [extracellular space]
   Genes: k141_241_92

176. L tyrosine reversible transport via proton symport (TYRt2r)
   H+ [extracellular space] + L-Tyrosine [extracellular space] → H+ [cytosol] + L-Tyrosine [cytosol]
   Genes: k141_22_12 or k141_290_2

177. Urate permease (URATEt_1)
   H+ [extracellular space] + Urate [extracellular space] → H+ [cytosol] + Urate [cytosol]
   Genes: k141_289_11

178. Uracil transport in via proton symport (URAt2)
   H+ [extracellular space] + Uracil [extracellular space] → H+ [cytosol] + Uracil [cytosol]
   Genes: k141_156_40 or k141_209_4 or k141_241_128 or k141_289_11

179. L-valine transport via ABC system (VALabc)
   ATP [cytosol] + H2O [cytosol] + L-Valine [extracellular space] → ADP [cytosol] + H+ [cytosol] + Phosphate [cytosol] + L-Valine [cytosol]
   Genes: k141_113_218 or k141_113_219 or k141_241_176 or k141_286_61 or (k141_184_113 and k141_184_114 and k141_184_115 and k141_184_116)

180. L valine reversible transport via proton symport (VALt2r)
   H+ [extracellular space] + L-Valine [extracellular space] → H+ [cytosol] + L-Valine [cytosol]
   Genes: k141_255_15

181. Xanthine transport in via proton symport (XANt2)
   H+ [extracellular space] + Xanthine [extracellular space] → H+ [cytosol] + Xanthine [cytosol]
   Genes: k141_132_38 or k141_156_40 or k141_241_128 or k141_289_11

182. Xylotriose ABC transport (XYL3abc)
   ATP [cytosol] + H2O [cytosol] + Xylotriose [extracellular space] → ADP [cytosol] + H+ [cytosol] + Phosphate [cytosol] + Xylotriose [cytosol]
   Genes: k141_265_44

183. Oligo-xylan ABC transport (XYLANabc)
   ATP [cytosol] + H2O [cytosol] + Xylan (4 backbone units, 1 glcur side chain) [extracellular space] → ADP [cytosol] + H+ [cytosol] + Phosphate [cytosol] + Xylan (4 backbone units, 1 glcur side chain) [cytosol]
   Genes: k141_265_44 or (k141_104_8 and k141_111_13 and k141_111_8 and k141_111_9 and k141_152_11)

184. Xylobiose ABC transport (XYLBabc)
   ATP [cytosol] + H2O [cytosol] + Xylobiose [extracellular space] → ADP [cytosol] + H+ [cytosol] + Phosphate [cytosol] + Xylobiose [cytosol]
   Genes: k141_265_44

185. D-xylose transport via ABC system (XYLabc)
   ATP [cytosol] + H2O [cytosol] + D-Xylose [extracellular space] → ADP [cytosol] + H+ [cytosol] + Phosphate [cytosol] + D-Xylose [cytosol]
   Genes: k141_265_44 or (k141_173_16 and k141_80_3) or (k141_104_8 and k141_111_13 and k141_111_8 and k141_111_9 and k141_152_11)

186. D-xylose transport in via proton symport (XYLt2)
   H+ [extracellular space] + D-Xylose [extracellular space] → H+ [cytosol] + D-Xylose [cytosol]
   Genes: k141_19_30 or k141_276_32

187. Facilitated diffusion (r0963)
   Folate [extracellular space] → Folate [cytosol]
   Genes: k141_245_9

188. Acetoin transport via ABC system (ACTNabc)
   R Acetoin [extracellular space] + ATP [cytosol] + H2O [cytosol] → R Acetoin [cytosol] + ADP [cytosol] + H+ [cytosol] + Phosphate [cytosol]
   Genes: k141_241_27 or (k141_241_27 and k141_286_47)

189. Acetoin efflux  via ABC system (ACTNabc1)
   R Acetoin [cytosol] + ATP [cytosol] + H2O [cytosol] → R Acetoin [extracellular space] + ADP [cytosol] + H+ [cytosol] + Phosphate [cytosol]
   Genes: k141_241_27 and k141_286_47

190. Arginineornithine antiporter (ARGORNt3)
   L-Arginine [extracellular space] + L Ornithine [cytosol] ⇌ L-Arginine [cytosol] + L Ornithine [extracellular space]
   Genes: k141_149_7

191. Ornithine transport in via proton symport (ORNt2)
   H+ [extracellular space] + L Ornithine [extracellular space] → H+ [cytosol] + L Ornithine [cytosol]
   Genes: k141_149_7

192. Cadminum transport out via antiport (CD2t4)
   Cadmium [cytosol] + H+ [extracellular space] + Potassium [extracellular space] → Cadmium [extracellular space] + H+ [cytosol] + Potassium [cytosol]
   Genes: k141_286_4

193. Potassium transport via uniport (facilitated diffusion) (Kt1)
   Potassium [extracellular space] ⇌ Potassium [cytosol]
   Genes: k141_104_3

194. NAKtr
   Potassium [cytosol] + Sodium [extracellular space] → Potassium [extracellular space] + Sodium [cytosol]
   Genes: k141_250_2

195. Potassium ABC transporter (Kabc), EC 3.6.3.10, 3.6.3.12
   ATP [cytosol] + H2O [cytosol] + Potassium [extracellular space] → ADP [cytosol] + H+ [cytosol] + Potassium [cytosol] + Phosphate [cytosol]
   Genes: k141_268_49 or k141_268_50 or (k141_268_49 and k141_268_50) or (k141_268_48 and k141_268_49 and k141_268_50)

196. Ammonium transport out via K+ antiport (NH4t4)
   Potassium [cytosol] + Ammonium [extracellular space] → Potassium [extracellular space] + Ammonium [cytosol]
   Genes: k141_261_10

197. Zinc transport out via antiport (ZN2t4)
   H+ [extracellular space] + Potassium [extracellular space] + Zinc [cytosol] → H+ [cytosol] + Potassium [cytosol] + Zinc [extracellular space]
   Genes: k141_286_4

198. Zinc transport via ABC system (ZNabc), EC 3.6.3.5
   ATP [cytosol] + H2O [cytosol] + Zinc [extracellular space] → ADP [cytosol] + H+ [cytosol] + Phosphate [cytosol] + Zinc [cytosol]
   Genes: k141_113_166 or k141_184_128 or k141_263_4 or (k141_113_166 and k141_113_167) or (k141_113_166 and k141_150_3) or (k141_113_166 and k141_263_6) or (k141_113_165 and k141_113_166 and k141_263_6) or (k141_157_2 and k141_184_136 and k141_184_137 and k141_184_138 and k141_184_139)

199. Choline transport via ABC system (CHLabc)
   ATP [cytosol] + Choline [extracellular space] + H2O [cytosol] → ADP [cytosol] + Choline [cytosol] + H+ [cytosol] + Phosphate [cytosol]
   Genes: k141_50_14 or (k141_50_13 and k141_50_14) or (k141_50_14 and k141_50_16 and k141_62_22)

200. T00114b (CHLabc_rev)
   ATP [cytosol] + Choline [cytosol] + H2O [cytosol] → ADP [cytosol] + Choline [extracellular space] + H+ [cytosol] + Phosphate [cytosol]
   Genes: k141_50_14

201. Cobalt (Co+2) transport via diffusion (extracellular to cytoplasm) (COBALTt5)
   Co2+ [cytosol] ⇌ Co2+ [extracellular space]
   Genes: k141_3_16 or k141_90_50

202. Cobalt transport via ABC system (COabc)
   ATP [cytosol] + Co2+ [extracellular space] + H2O [cytosol] → ADP [cytosol] + Co2+ [cytosol] + H+ [cytosol] + Phosphate [cytosol]
   Genes: k141_109_21 or k141_286_72 or (k141_245_9 and k141_264_10) or (k141_157_2 and k141_184_136 and k141_184_137 and k141_184_138 and k141_184_139)

203. Copper transport via ABC system (Cuabc), EC 3.6.3.4
   ATP [cytosol] + Copper [extracellular space] + H2O [cytosol] → ADP [cytosol] + Copper [cytosol] + H+ [cytosol] + Phosphate [cytosol]
   Genes: k141_209_33

204. Copper export via ATPase (Cut1), EC 3.6.3.4
   ATP [cytosol] + Copper [cytosol] + H2O [cytosol] → ADP [cytosol] + Copper [extracellular space] + H+ [cytosol] + Phosphate [cytosol]
   Genes: k141_209_33

205. LACLt2
   L-Lactate [extracellular space] ⇌ L-Lactate [cytosol]
   Genes: k141_289_60

206. L LACt3 (L_LACt3)
   H+ [extracellular space] + L-Lactate [cytosol] → H+ [cytosol] + L-Lactate [extracellular space]
   Genes: k141_216_19

207. Malate HNa lactate antiporter (MALt10)
   2 H+ [extracellular space] + L-Lactate [cytosol] + L-Malate [extracellular space] + Sodium [cytosol] → 2 H+ [cytosol] + L-Lactate [extracellular space] + L-Malate [cytosol] + Sodium [extracellular space]
   Genes: k141_109_118

208. Magnesium transport via ABC system (MG2abc), EC 3.6.3.2
   ATP [cytosol] + H2O [cytosol] + Magnesium [extracellular space] → ADP [cytosol] + H+ [cytosol] + Magnesium [cytosol] + Phosphate [cytosol]
   Genes: k141_233_9

209. Magnesium transport in/out via permease (no H+) (MGt5)
   Magnesium [cytosol] ⇌ Magnesium [extracellular space]
   Genes: k141_161_12 or k141_3_16 or k141_90_50

210. Manganese transport via ABC system (MNabc), EC 3.6.3.35
   ATP [cytosol] + H2O [cytosol] + Manganese [extracellular space] → ADP [cytosol] + H+ [cytosol] + Manganese [cytosol] + Phosphate [cytosol]
   Genes: k141_113_166 or k141_82_14 or (k141_263_4 and k141_263_5) or (k141_113_166 and k141_263_3 and k141_263_5) or (k141_263_3 and k141_263_6 and k141_286_12)

211. T0034b (MNabc_rev), EC 3.6.3.35
   ATP [cytosol] + H2O [cytosol] + Manganese [cytosol] → ADP [cytosol] + H+ [cytosol] + Manganese [extracellular space] + Phosphate [cytosol]
   Genes: k141_113_167

212. Manganese transport in via proton symport (MNt2)
   H+ [extracellular space] + Manganese [extracellular space] → H+ [cytosol] + Manganese [cytosol]
   Genes: k141_148_16

213. Mn2t
   2 H+ [extracellular space] + Manganese [cytosol] → 2 H+ [cytosol] + Manganese [extracellular space]
   Genes: k141_148_16

214. Molybdate transport via ABC system (MOBDabc), EC 3.6.3.29
   ATP [cytosol] + H2O [cytosol] + Molybdate [extracellular space] → ADP [cytosol] + H+ [cytosol] + Molybdate [cytosol] + Phosphate [cytosol]
   Genes: k141_286_16 or k141_286_17 or (k141_113_18 and k141_286_16) or (k141_227_54 and k141_286_17) or (k141_227_54 and k141_290_45) or (k141_286_15 and k141_286_16) or (k141_286_16 and k141_286_17) or (k141_286_16 and k141_290_45) or (k141_286_15 and k141_286_16 and k141_286_17)

215. T06232b (MOBDabc_rev), EC 3.6.3.29
   ATP [cytosol] + H2O [cytosol] + Molybdate [cytosol] → ADP [cytosol] + H+ [cytosol] + Molybdate [extracellular space] + Phosphate [cytosol]
   Genes: k141_113_18 and k141_286_16

216. Nickel transport via ABC system (NIabc), EC 3.6.3.24
   ATP [cytosol] + H2O [cytosol] + Nickel [extracellular space] → ADP [cytosol] + H+ [cytosol] + Nickel [cytosol] + Phosphate [cytosol]
   Genes: k141_112_15 or (k141_152_11 and k141_184_138 and k141_265_45) or (k141_184_136 and k141_184_138 and k141_184_139 and k141_286_86) or (k141_157_2 and k141_184_136 and k141_184_137 and k141_184_138 and k141_184_139)

217. Nickel transport in/out via permease(noH+) (NIt5)
   Nickel [cytosol] ⇌ Nickel [extracellular space]
   Genes: k141_90_50

218. Nitrite transport in via proton symport, reversible (NO2t2r)
   H+ [extracellular space] + Nitrite [extracellular space] → H+ [cytosol] + Nitrite [cytosol]
   Genes: k141_156_35 or k141_184_30 or k141_45_12

219. Nitrite transport out via proton antiport (NO2t3)
   H+ [extracellular space] + Nitrite [cytosol] → H+ [cytosol] + Nitrite [extracellular space]
   Genes: k141_184_30

220. D-ribose transport via ABC system (RIBabc), EC 3.6.3.17
   ATP [cytosol] + H2O [cytosol] + D-Ribose [extracellular space] → ADP [cytosol] + H+ [cytosol] + Phosphate [cytosol] + D-Ribose [cytosol]
   Genes: k141_184_109 or (k141_257_8 and k141_265_64) or (k141_80_3 and k141_80_4) or (k141_111_37 and k141_173_16 and k141_216_4) or (k141_184_108 and k141_184_110 and k141_257_8) or (k141_80_3 and k141_80_4 and k141_80_5) or (k141_80_2 and k141_80_3 and k141_80_4 and k141_80_5)

221. D ribose transport out via ABC system (RIBabc1)
   ATP [cytosol] + H2O [cytosol] + D-Ribose [cytosol] → ADP [cytosol] + H+ [cytosol] + Phosphate [cytosol] + D-Ribose [extracellular space]
   Genes: k141_80_2 and k141_80_3 and k141_80_4 and k141_80_5